Reactions with no subsystem in Escherichia coli O157:H7 str. TW14359 (genome 544404.4) (part 4 of 4)
Subsystem of BiGGr 544404_4, a genome-scale metabolic model of Escherichia coli O157:H7 str. TW14359 (genome 544404.4). It holds 578 reactions and 254 genes.

reaction | equation | compartment | EC | gene rule | PMID
Phospholipase A1 (phosphatidate, n-C18:1) (periplasm) | H2O + 1,2-dioctadec-11-enoyl-sn-glycerol 3-phosphate => 2-octadec-11-enoyl-sn-glycerol 3-phosphate + oleate | periplasm | - | HGFPPMCE_04873 | -
Phospholipase A2 (phosphatidate, n-C18:1) (periplasm) | H2O + 1,2-dioctadec-11-enoyl-sn-glycerol 3-phosphate => 1-octadec-11-enoyl-sn-glycerol 3-phosphate + hydron + oleate | periplasm | - | HGFPPMCE_04873 | -
Lysophospholipase L1 (2-acylglycerophosphotidate, n-C18:1) (periplasm) | 1-octadec-11-enoyl-sn-glycerol 3-phosphate + H2O => sn-glycerol 3-phosphate(2-) + hydron + oleate | periplasm | - | HGFPPMCE_00556 | -
Phosphatidate phosphatase (periplasmic, n-C18:1) | H2O + 1,2-dioctadec-11-enoyl-sn-glycerol 3-phosphate => 1,2-di-[(11Z)-octadecenoyl]glycerol + phosphate | periplasm | - | HGFPPMCE_01776 | -
Phospholipase A1 (phosphatidylglycerol, n-C18:1) (periplasm) | H2O + Phosphatidylglycerol (dioctadec-11-enoyl, n-C18:1) => 2-Acyl-sn-glycero-3-phosphoglycerol (n-C18:1) + hydron + oleate | periplasm | - | HGFPPMCE_04873 | -
Phospholipase A2 (phosphatidylglycerol, n-C18:1) (periplasm) | H2O + Phosphatidylglycerol (dioctadec-11-enoyl, n-C18:1) => 1-Acyl-sn-glycero-3-phosphoglycerol (n-C18:1) + hydron + oleate | periplasm | - | HGFPPMCE_04873 | -
Lysophospholipase L1 (2-acylglycerophosphoglycerol, n-C18:1) (periplasm) | 1-Acyl-sn-glycero-3-phosphoglycerol (n-C18:1) + H2O => sn-glycero-3-phosphoglycerol(1-) + hydron + oleate | periplasm | - | HGFPPMCE_00556 | -
Cardiolipin synthase (periplasmic, n-C12:0) | 2 Phosphatidylglycerol (didodecanoyl, n-C12:0) <=> Cardiolipin (tetradodecanoyl, n-C12:0) + glycerol | periplasm | - | HGFPPMCE_00876 or HGFPPMCE_01616 | -
Cardiolipin hydrolase (periplasm, n-C12:0) | Cardiolipin (tetradodecanoyl, n-C12:0) + H2O => hydron + 1,2-didodecanoyl-sn-glycerol 3-phosphate + Phosphatidylglycerol (didodecanoyl, n-C12:0) | periplasm | - | - | -
Phosphatidate phosphatase (periplasmic, n-C12:0) | H2O + 1,2-didodecanoyl-sn-glycerol 3-phosphate => 1,2-dilauroyl-sn-glycerol + phosphate | periplasm | - | HGFPPMCE_01776 | -
Phospholipase A2 (phosphatidate, n-C12:0) (periplasm) | H2O + 1,2-didodecanoyl-sn-glycerol 3-phosphate => 1-lauroyl-sn-glycerol 3-phosphate(2-) + dodecanoate + hydron | periplasm | - | HGFPPMCE_04873 | -
Phospholipase A1 (phosphatidate, n-C12:0) (periplasm) | H2O + 1,2-didodecanoyl-sn-glycerol 3-phosphate => 2-dodecanoyl-sn-glycerol 3-phosphate + dodecanoate | periplasm | - | HGFPPMCE_04873 | -
Phospholipase A1 (phosphatidylglycerol, n-C12:0) (periplasm) | H2O + Phosphatidylglycerol (didodecanoyl, n-C12:0) => 2-Acyl-sn-glycero-3-phosphoglycerol (n-C12:0) + dodecanoate + hydron | periplasm | - | HGFPPMCE_04873 | -
Phospholipase A2 (phosphatidylglycerol, n-C12:0) (periplasm) | H2O + Phosphatidylglycerol (didodecanoyl, n-C12:0) => 1-Acyl-sn-glycero-3-phosphoglycerol (n-C12:0) + dodecanoate + hydron | periplasm | - | HGFPPMCE_04873 | -
Lysophospholipase L1 (2-acylglycerophosphoglycerol, n-C12:0) (periplasm) | 1-Acyl-sn-glycero-3-phosphoglycerol (n-C12:0) + H2O => dodecanoate + sn-glycero-3-phosphoglycerol(1-) + hydron | periplasm | - | HGFPPMCE_00556 | -
Cardiolipin synthase (periplasmic, n-C16:0) | 2 Phosphatidylglycerol (dihexadecanoyl, n-C16:0) <=> Cardiolipin (tetrahexadecanoyl, n-C16:0) + glycerol | periplasm | - | HGFPPMCE_00876 or HGFPPMCE_01616 | -
Cardiolipin hydrolase (periplasm, n-C16:0) | Cardiolipin (tetrahexadecanoyl, n-C16:0) + H2O => hydron + 1,2-dihexadecanoyl-sn-glycerol-3-phosphate(2-) + Phosphatidylglycerol (dihexadecanoyl, n-C16:0) | periplasm | - | - | -
Apolipoprotein N-acyltransferase (phosphatidylglycerol, periplasm) | Applipoprotein + Phosphatidylglycerol (dihexadecanoyl, n-C16:0) => 2-Acyl-sn-glycero-3-phosphoglycerol (n-C16:0) + Lipoprotein | periplasm | - | HGFPPMCE_02244 and HGFPPMCE_00698 | -
Phospholipase A2 (phosphatidylglycerol, n-C16:0) (periplasm) | H2O + Phosphatidylglycerol (dihexadecanoyl, n-C16:0) => 1-hexadecanoyl-sn-glycero-3-phospho-(1'-sn-glycerol)(1-) + hydron + hexadecanoate | periplasm | - | HGFPPMCE_04873 | -
Phospholipase A1 (phosphatidylglycerol, n-C16:0) (periplasm) | H2O + Phosphatidylglycerol (dihexadecanoyl, n-C16:0) => 2-Acyl-sn-glycero-3-phosphoglycerol (n-C16:0) + hydron + hexadecanoate | periplasm | - | HGFPPMCE_04873 | -
Phospholipase A1 (phosphatidate, n-C16:0) (periplasm) | H2O + 1,2-dihexadecanoyl-sn-glycerol-3-phosphate(2-) => 2-hexadecanoyl-sn-glycerol 3-phosphate + hexadecanoate | periplasm | - | HGFPPMCE_04873 | -
Cardiolipin synthase (periplasmic, n-C16:1) | 2 Phosphatidylglycerol (dihexadec-9-enoyl, n-C16:1) <=> Cardiolipin (tetrahexadec-9-enoyl, n-C16:1) + glycerol | periplasm | - | HGFPPMCE_01616 or HGFPPMCE_00876 | -
Cardiolipin hydrolase (periplasm, n-C16:1) | Cardiolipin (tetrahexadec-9-enoyl, n-C16:1) + H2O => hydron + 1,2-dihexadec-9-enoyl-sn-glycerol 3-phosphate + Phosphatidylglycerol (dihexadec-9-enoyl, n-C16:1) | periplasm | - | - | -
Phosphatidate phosphatase (periplasmic, n-C16:1) | H2O + 1,2-dihexadec-9-enoyl-sn-glycerol 3-phosphate => 1,2-di-palmitoleoyl-2-sn-glycerol + phosphate | periplasm | - | HGFPPMCE_01776 | -
Phospholipase A2 (phosphatidate, n-C16:1) (periplasm) | H2O + 1,2-dihexadec-9-enoyl-sn-glycerol 3-phosphate => 1-hexadec-9-enoyl-sn-glycerol 3-phosphate + hydron + palmitoleate | periplasm | - | HGFPPMCE_04873 | -
Lysophospholipase L1 (2-acylglycerophosphotidate, n-C16:1) (periplasm) | 1-hexadec-9-enoyl-sn-glycerol 3-phosphate + H2O => sn-glycerol 3-phosphate(2-) + hydron + palmitoleate | periplasm | - | HGFPPMCE_00556 | -
Phospholipase A1 (phosphatidate, n-C16:1) (periplasm) | H2O + 1,2-dihexadec-9-enoyl-sn-glycerol 3-phosphate => 2-hexadec-9-enoyl-sn-glycerol 3-phosphate + palmitoleate | periplasm | - | HGFPPMCE_04873 | -
Phospholipase A1 (phosphatidylglycerol, n-C16:1) (periplasm) | H2O + Phosphatidylglycerol (dihexadec-9-enoyl, n-C16:1) => 2-Acyl-sn-glycero-3-phosphoglycerol (n-C16:1) + hydron + palmitoleate | periplasm | - | HGFPPMCE_04873 | -
Phospholipase A2 (phosphatidylglycerol, n-C16:1) (periplasm) | H2O + Phosphatidylglycerol (dihexadec-9-enoyl, n-C16:1) => 1-Acyl-sn-glycero-3-phosphoglycerol (n-C16:1) + hydron + palmitoleate | periplasm | - | HGFPPMCE_04873 | -
Lysophospholipase L1 (2-acylglycerophosphoglycerol, n-C16:1) (periplasm) | 1-Acyl-sn-glycero-3-phosphoglycerol (n-C16:1) + H2O => sn-glycero-3-phosphoglycerol(1-) + hydron + palmitoleate | periplasm | - | HGFPPMCE_00556 | -
Cardiolipin synthase (periplasmic, n-C14:1) | 2 Phosphatidylglycerol (ditetradec-7-enoyl, n-C14:1) <=> Cardiolipin (tetratetradec-7-enoyl, n-C14:1) + glycerol | periplasm | - | HGFPPMCE_01616 or HGFPPMCE_00876 | -
Cardiolipin hydrolase (periplasm, n-C14:1) | Cardiolipin (tetratetradec-7-enoyl, n-C14:1) + H2O => hydron + 1,2-ditetradec-7-enoyl-sn-glycerol 3-phosphate + Phosphatidylglycerol (ditetradec-7-enoyl, n-C14:1) | periplasm | - | - | -
Phosphatidate phosphatase (periplasmic, n-C14:1) | H2O + 1,2-ditetradec-7-enoyl-sn-glycerol 3-phosphate => 1,2-di-(7Z-tetradecenoyl)-sn-glycerol + phosphate | periplasm | - | HGFPPMCE_01776 | -
Phospholipase A2 (phosphatidate, n-C14:1) (periplasm) | H2O + 1,2-ditetradec-7-enoyl-sn-glycerol 3-phosphate => 1-tetradec-7-enoyl-sn-glycerol 3-phosphate + hydron + myristoleate | periplasm | - | HGFPPMCE_04873 | -
Lysophospholipase L1 (2-acylglycerophosphotidate, n-C14:1) (periplasm) | 1-tetradec-7-enoyl-sn-glycerol 3-phosphate + H2O => sn-glycerol 3-phosphate(2-) + hydron + myristoleate | periplasm | - | HGFPPMCE_00556 | -
Phospholipase A1 (phosphatidate, n-C14:1) (periplasm) | H2O + 1,2-ditetradec-7-enoyl-sn-glycerol 3-phosphate => 2-tetradec-7-enoyl-sn-glycerol 3-phosphate + myristoleate | periplasm | - | HGFPPMCE_04873 | -
Phospholipase A1 (phosphatidylglycerol, n-C14:1) (periplasm) | H2O + Phosphatidylglycerol (ditetradec-7-enoyl, n-C14:1) => 2-Acyl-sn-glycero-3-phosphoglycerol (n-C14:1) + hydron + myristoleate | periplasm | - | HGFPPMCE_04873 | -
Phospholipase A2 (phosphatidylglycerol, n-C14:1) (periplasm) | H2O + Phosphatidylglycerol (ditetradec-7-enoyl, n-C14:1) => 1-Acyl-sn-glycero-3-phosphoglycerol (n-C14:1) + hydron + myristoleate | periplasm | - | HGFPPMCE_04873 | -
Lysophospholipase L1 (2-acylglycerophosphoglycerol, n-C14:1) (periplasm) | 1-Acyl-sn-glycero-3-phosphoglycerol (n-C14:1) + H2O => sn-glycero-3-phosphoglycerol(1-) + hydron + myristoleate | periplasm | - | HGFPPMCE_00556 | -
Phosphatidylglycerol phosphate phosphatase (periplasm, n-C14:1) | H2O + Phosphatidylglycerophosphate (ditetradec-7-enoyl, n-C14:1) => Phosphatidylglycerol (ditetradec-7-enoyl, n-C14:1) + phosphate | periplasm | - | HGFPPMCE_00469 or HGFPPMCE_01776 | -
Phosphatidylglycerol phosphate phosphatase (periplasm, n-C16:0) | H2O + Phosphatidylglycerophosphate (dihexadecanoyl, n-C16:0) => Phosphatidylglycerol (dihexadecanoyl, n-C16:0) + phosphate | periplasm | - | HGFPPMCE_00469 or HGFPPMCE_01776 | -
Phosphatidylglycerol phosphate phosphatase (periplasm, n-C18:0) | H2O + Phosphatidylglycerophosphate (dioctadecanoyl, n-C18:0) => Phosphatidylglycerol (dioctadecanoyl, n-C18:0) + phosphate | periplasm | - | HGFPPMCE_00469 or HGFPPMCE_01776 | -
Lysophospholipase L2 (2-acylglycerophosphotidate, n-C14:1) | 2-tetradec-7-enoyl-sn-glycerol 3-phosphate + H2O => sn-glycerol 3-phosphate(2-) + 2 hydron + myristoleate | cytosol | - | HGFPPMCE_04877 | -
Phosphatidylglycerol synthase (n-C16:0) | CDP-dipalmitoyl-sn-glycerol(2-) + sn-glycerol 3-phosphate(2-) => cytidine 5'-monophosphate(2-) + hydron + Phosphatidylglycerophosphate (dihexadecanoyl, n-C16:0) | cytosol | - | HGFPPMCE_02514 | -
Phosphatidylglycerol phosphate phosphatase (n-C16:0) | H2O + Phosphatidylglycerophosphate (dihexadecanoyl, n-C16:0) => Phosphatidylglycerol (dihexadecanoyl, n-C16:0) + phosphate | cytosol | - | HGFPPMCE_00469 or HGFPPMCE_01776 | -
Murein crosslinking transpeptidase 1A:(A2pm->D-ala) (periplasm) | Two linked disacharide pentapeptide murein units (uncrosslinked, middle of chain) => D-alanine + Two disacharide linked murein units, pentapeptide crosslinked tetrapeptide (A2pm->D-ala) (middle of chain) | periplasm | - | (HGFPPMCE_00675 and HGFPPMCE_00085 and HGFPPMCE_04347) or (HGFPPMCE_00675 and HGFPPMCE_00085 and HGFPPMCE_00148) | -
Murein D,D-carboxypeptidase (murein5px4p) (periplasm) | H2O + Two disacharide linked murein units, pentapeptide crosslinked tetrapeptide (A2pm->D-ala) (middle of chain) => D-alanine + Two disacharide linked murein units, tetrapeptide corsslinked tetrapeptide (A2pm->D-ala) (middle of chain) | periplasm | - | HGFPPMCE_00672 or HGFPPMCE_04158 or HGFPPMCE_00930 or HGFPPMCE_02674 or HGFPPMCE_00424 or HGFPPMCE_03386 | -
Murein D,D-endopeptidase (murein4px4p) (periplasm) | H2O + Two disacharide linked murein units, tetrapeptide corsslinked tetrapeptide (A2pm->D-ala) (middle of chain) => Two linked disacharide tetrapeptide murein units (uncrosslinked, middle of chain) | periplasm | - | HGFPPMCE_04158 or HGFPPMCE_03197 or HGFPPMCE_03001 or HGFPPMCE_02221 or HGFPPMCE_02429 or HGFPPMCE_03048 or HGFPPMCE_00424 | -
Murein lytic transglycosylase (murein4p4p) (periplasm) | Two linked disacharide tetrapeptide murein units (uncrosslinked, middle of chain) => 2 N-Acetyl-D-glucosamine(anhydrous)N-Acetylmuramyl-tetrapeptide | periplasm | - | HGFPPMCE_03944 or HGFPPMCE_05466 or HGFPPMCE_03773 or HGFPPMCE_03655 or HGFPPMCE_01567 or HGFPPMCE_03513 or HGFPPMCE_00210 or HGFPPMCE_01374 | -
N-Acetyl-D-glucosamine(anhydrous)N-Acetylmuramyl-tetrapeptide amidase (periplasm) | N-Acetyl-D-glucosamine(anhydrous)N-Acetylmuramyl-tetrapeptide + H2O => L-alanine-D-glutamate-meso-2,6-diaminoheptanedioate-D-alanine + N-Acetyl-D-glucosamine(anhydrous)N-Acetylmuramic acid | periplasm | - | HGFPPMCE_03777 or HGFPPMCE_05262 or HGFPPMCE_03391 or HGFPPMCE_00963 | -
Tetrapeptide L,D-carboxypeptidase (periplasm) | L-alanine-D-glutamate-meso-2,6-diaminoheptanedioate-D-alanine + H2O => L-alanine-D-glutamate-meso-2,6-diaminoheptanedioate + D-alanine | periplasm | - | HGFPPMCE_03048 | -
N-Acetyl-D-glucosamine(anhydrous)N-Acetylmuramyl-tetrapeptide L,D-carboxypeptidase (periplasmic) | N-Acetyl-D-glucosamine(anhydrous)N-Acetylmuramyl-tetrapeptide + H2O => D-alanine + N-Acetyl-D-glucosamine(anhydrous)N-Acetylmuramyl-tripeptide | periplasm | - | HGFPPMCE_03048 | -
N-Acetyl-D-glucosamine(anhydrous)N-Acetylmuramyl-tripeptide amidase (periplasm) | N-Acetyl-D-glucosamine(anhydrous)N-Acetylmuramyl-tripeptide + H2O => L-alanine-D-glutamate-meso-2,6-diaminoheptanedioate + N-Acetyl-D-glucosamine(anhydrous)N-Acetylmuramic acid | periplasm | - | HGFPPMCE_05262 or HGFPPMCE_03391 or HGFPPMCE_03777 or HGFPPMCE_00963 | -
Murein L,D-carboxypeptidase (murein4p4p) (periplasm) | H2O + Two linked disacharide tetrapeptide murein units (uncrosslinked, middle of chain) => D-alanine + Two linked disacharide tetrapeptide and tripeptide murein units (uncrosslinked, middle of chain) | periplasm | - | HGFPPMCE_01019 or HGFPPMCE_02648 or HGFPPMCE_01390 or HGFPPMCE_02245 or HGFPPMCE_00906 | -
Murein L,D-carboxypeptidase (murein4p3p) (periplasm) | H2O + Two linked disacharide tetrapeptide and tripeptide murein units (uncrosslinked, middle of chain) => D-alanine + Two linked disacharide tripeptide murein units (uncrosslinked, middle of chain) | periplasm | - | HGFPPMCE_01390 or HGFPPMCE_00906 or HGFPPMCE_02648 or HGFPPMCE_02245 or HGFPPMCE_01019 | -
Murein lytic transglycosylase (murein3p3p) (periplasm) | Two linked disacharide tripeptide murein units (uncrosslinked, middle of chain) => 2 N-Acetyl-D-glucosamine(anhydrous)N-Acetylmuramyl-tripeptide | periplasm | - | HGFPPMCE_05466 or HGFPPMCE_03773 or HGFPPMCE_03655 or HGFPPMCE_01567 or HGFPPMCE_03944 or HGFPPMCE_03513 or HGFPPMCE_00210 or HGFPPMCE_01374 | -
Murein lytic transglycosylase (murein4p3p) (periplasm) | Two linked disacharide tetrapeptide and tripeptide murein units (uncrosslinked, middle of chain) => N-Acetyl-D-glucosamine(anhydrous)N-Acetylmuramyl-tripeptide + N-Acetyl-D-glucosamine(anhydrous)N-Acetylmuramyl-tetrapeptide | periplasm | - | HGFPPMCE_03944 or HGFPPMCE_05466 or HGFPPMCE_03773 or HGFPPMCE_03655 or HGFPPMCE_01567 or HGFPPMCE_03513 or HGFPPMCE_00210 or HGFPPMCE_01374 | -
Murein L,D-carboxypeptidase (murein5px4p) (periplasm) | H2O + Two disacharide linked murein units, pentapeptide crosslinked tetrapeptide (A2pm->D-ala) (middle of chain) => D-alanyl-D-alanine zwitterion + Two disacharide linked murein units, tripeptide crosslinked tetrapeptide (A2pm->D-ala) (middle of chain) | periplasm | - | HGFPPMCE_01019 or HGFPPMCE_02648 or HGFPPMCE_01390 or HGFPPMCE_02245 or HGFPPMCE_00906 | -
Murein D,D-endopeptidase (murein3px4p) (periplasm) | H2O + Two disacharide linked murein units, tripeptide crosslinked tetrapeptide (A2pm->D-ala) (middle of chain) => Two linked disacharide tetrapeptide and tripeptide murein units (uncrosslinked, middle of chain) | periplasm | - | HGFPPMCE_04158 or HGFPPMCE_03197 or HGFPPMCE_03001 or HGFPPMCE_02221 or HGFPPMCE_02429 or HGFPPMCE_03048 or HGFPPMCE_00424 | -
Murein D,D-endopeptidase (murein5px4p) (periplasm) | H2O + Two disacharide linked murein units, pentapeptide crosslinked tetrapeptide (A2pm->D-ala) (middle of chain) => Two linked disacharide pentapeptide and tetrapeptide murein units (uncrosslinked, middle of chain) | periplasm | - | HGFPPMCE_04158 or HGFPPMCE_03197 or HGFPPMCE_03001 or HGFPPMCE_03048 or HGFPPMCE_00424 or HGFPPMCE_02221 or HGFPPMCE_02429 | -
Murein D,D-carboxypeptidase (murein5p4p) (periplasm) | H2O + Two linked disacharide pentapeptide and tetrapeptide murein units (uncrosslinked, middle of chain) => D-alanine + Two linked disacharide tetrapeptide murein units (uncrosslinked, middle of chain) | periplasm | - | HGFPPMCE_00672 or HGFPPMCE_04158 or HGFPPMCE_00930 or HGFPPMCE_02674 or HGFPPMCE_03386 or HGFPPMCE_00424 | -
Murein crosslinking transpeptidase 1A:(A2pm->D-ala) (periplasm) | Three linked disacharide pentapeptide murein units (uncrosslinked, middle of chain) => 2 D-alanine + Three disacharide linked murein units (pentapeptide crosslinked tetrapeptide (A2pm->D-ala) tetrapeptide corsslinked tetrapeptide (A2pm->D-ala)) (middle of chain) | periplasm | - | (HGFPPMCE_00675 and HGFPPMCE_00085 and HGFPPMCE_04347) or (HGFPPMCE_00675 and HGFPPMCE_00085 and HGFPPMCE_00148) | -
Murein D,D-carboxypeptidase (murein5px4px4p) (periplasm) | H2O + Three disacharide linked murein units (pentapeptide crosslinked tetrapeptide (A2pm->D-ala) tetrapeptide corsslinked tetrapeptide (A2pm->D-ala)) (middle of chain) => D-alanine + Three disacharide linked murein units (tetrapeptide crosslinked tetrapeptide (A2pm->D-ala) & tetrapeptide corsslinked tetrapeptide (A2pm->D-ala)) (middle of chain) | periplasm | - | HGFPPMCE_00672 or HGFPPMCE_04158 or HGFPPMCE_00930 or HGFPPMCE_02674 or HGFPPMCE_03386 or HGFPPMCE_00424 | -
Murein D,D-endopeptidase (murein4px4px4p) (periplasm) | H2O + Three disacharide linked murein units (tetrapeptide crosslinked tetrapeptide (A2pm->D-ala) & tetrapeptide corsslinked tetrapeptide (A2pm->D-ala)) (middle of chain) => Three disacharide linked murein units (tetrapeptide crosslinked tetrapeptide (A2pm->D-ala), one uncrosslinked tetrapaptide) (middle of chain) | periplasm | - | HGFPPMCE_04158 or HGFPPMCE_03197 or HGFPPMCE_03001 or HGFPPMCE_00424 or HGFPPMCE_03048 or HGFPPMCE_02221 or HGFPPMCE_02429 | -
Murein lytic transglycosylase (murein4px4p4p) (periplasm) | Three disacharide linked murein units (tetrapeptide crosslinked tetrapeptide (A2pm->D-ala), one uncrosslinked tetrapaptide) (middle of chain) => N-Acetyl-D-glucosamine(anhydrous)N-Acetylmuramyl-tetrapeptide + Two disacharide linked murein units, tetrapeptide corsslinked tetrapeptide (A2pm->D-ala) (middle of chain) | periplasm | - | HGFPPMCE_05466 or HGFPPMCE_03773 or HGFPPMCE_03655 or HGFPPMCE_01567 or HGFPPMCE_03944 or HGFPPMCE_03513 or HGFPPMCE_00210 or HGFPPMCE_01374 | -
Murein crosslinking transpeptidase 1B:(A2pm->A2pm) (periplasm) | Two linked disacharide pentapeptide murein units (uncrosslinked, middle of chain) => D-alanyl-D-alanine zwitterion + Two disacharide linked murein units, pentapeptide corsslinked tripeptide (A2pm->A2pm) (middle of chain) | periplasm | - | HGFPPMCE_02245 or HGFPPMCE_01019 | -
Murein L,D-carboxypeptidase (murein5px3p) (periplasm) | H2O + Two disacharide linked murein units, pentapeptide corsslinked tripeptide (A2pm->A2pm) (middle of chain) => D-alanyl-D-alanine zwitterion + Two disacharide linked murein units, tripeptide crosslinked tripeptide (A2pm->A2pm) (middle of chain) | periplasm | - | HGFPPMCE_01019 or HGFPPMCE_02648 or HGFPPMCE_01390 or HGFPPMCE_02245 or HGFPPMCE_00906 | -
Murein L,D-endopeptidase (murein3px3p) (periplasm) | H2O + Two disacharide linked murein units, tripeptide crosslinked tripeptide (A2pm->A2pm) (middle of chain) => Two linked disacharide tripeptide murein units (uncrosslinked, middle of chain) | periplasm | - | HGFPPMCE_03197 | -
Murein L,D-endopeptidase (murein5px3p) (periplasm) | H2O + Two disacharide linked murein units, pentapeptide corsslinked tripeptide (A2pm->A2pm) (middle of chain) => Two linked disacharide pentapeptide and tripeptide murein units (uncrosslinked, middle of chain) | periplasm | - | HGFPPMCE_03197 | -
Murein D,D-carboxypeptidase (murein5p3p) (periplasm) | H2O + Two linked disacharide pentapeptide and tripeptide murein units (uncrosslinked, middle of chain) => D-alanine + Two linked disacharide tetrapeptide and tripeptide murein units (uncrosslinked, middle of chain) | periplasm | - | HGFPPMCE_00672 or HGFPPMCE_04158 or HGFPPMCE_00930 or HGFPPMCE_02674 or HGFPPMCE_03386 or HGFPPMCE_00424 | -
DsbC:glutathione thiotransferase | Protein disulfide isomerase II (oxidized) + 2 glutathionate(1-) => Protein disulfide isomerase II (reduced) + glutathione disulfide(2-) | periplasm | - | HGFPPMCE_03873 | -
DsbG:glutathione thiotransferase | Periplasmic disulfide isomerase/thiol-disulphide oxidase (oxidized) + 2 glutathionate(1-) => Periplasmic disulfide isomerase/thiol-disulphide oxidase (reduced) + glutathione disulfide(2-) | periplasm | - | HGFPPMCE_00645 | -
Phospholipase A2 (phosphatidylethanolamine, n-C14:1) (periplasm) | H2O + Phosphatidylethanolamine (ditetradec-7-enoyl, n-C14:1) => 1-Acyl-sn-glycero-3-phosphoethanolamine (n-C14:1) + hydron + myristoleate | periplasm | - | HGFPPMCE_04873 | -
Lysophospholipase L1 (2-acylglycerophosphoethanolamine, n-C14:1) (periplasm) | 1-Acyl-sn-glycero-3-phosphoethanolamine (n-C14:1) + H2O => glycerophosphatidylethanolamine + hydron + myristoleate | periplasm | - | HGFPPMCE_00556 | -
Phospholipase A2 (phosphatidylethanolamine, n-C18:1) (periplasm) | H2O + Phosphatidylethanolamine (dioctadec-11-enoyl, n-C18:1) => 1-Acyl-sn-glycero-3-phosphoethanolamine (n-C18:1) + hydron + oleate | periplasm | - | HGFPPMCE_04873 | -
Lysophospholipase L1 (2-acylglycerophosphoethanolamine, n-C18:1) (periplasm) | 1-Acyl-sn-glycero-3-phosphoethanolamine (n-C18:1) + H2O => glycerophosphatidylethanolamine + hydron + oleate | periplasm | - | HGFPPMCE_00556 | -
Phospholipase A2 (phosphatidylethanolamine, n-C14:0) (periplasm) | H2O + Phosphatidylethanolamine (ditetradecanoyl, n-C14:0) => 1-myristoyl-sn-glycero-3-phosphoethanolamine zwitterion + hydron + tetradecanoate | periplasm | - | HGFPPMCE_04873 | -
Murein D,D-carboxypeptidase (murein5p5p) (periplasm) | H2O + Two linked disacharide pentapeptide murein units (uncrosslinked, middle of chain) => D-alanine + Two linked disacharide pentapeptide and tetrapeptide murein units (uncrosslinked, middle of chain) | periplasm | - | HGFPPMCE_00672 or HGFPPMCE_04158 or HGFPPMCE_00930 or HGFPPMCE_02674 or HGFPPMCE_03386 or HGFPPMCE_00424 | -
N-Acetyl-D-glucosamine(anhydrous)N-Acetylmuramyl-tetrapeptide beta -1,4-N-acetylglucosaminidase | N-Acetyl-D-glucosamine(anhydrous)N-Acetylmuramyl-tetrapeptide + H2O => N-acetyl-D-glucosamine + 1,6-anhydrous-N-Acetylmuramyl-tetrapeptide | cytosol | - | HGFPPMCE_01384 | -
Anhydrous-N-Acetylmuramyl-tetrapeptide L,D-carboxypeptidase | 1,6-anhydrous-N-Acetylmuramyl-tetrapeptide + H2O => D-alanine + 1,6-anhydrous-N-Acetylmuramyl-tripeptide | cytosol | - | HGFPPMCE_01566 | -
Anhydrous-N-Acetylmuramyl-tetrapeptide amidase | 1,6-anhydrous-N-Acetylmuramyl-tetrapeptide + H2O => L-alanine-D-glutamate-meso-2,6-diaminoheptanedioate-D-alanine + 1,6-anhydro-N-acetyl-beta-muramate | cytosol | - | HGFPPMCE_00109 | -
Murein L,D-carboxypeptidase (murein5p5p) (periplasm) | H2O + Two linked disacharide pentapeptide murein units (uncrosslinked, middle of chain) => D-alanyl-D-alanine zwitterion + Two linked disacharide pentapeptide and tripeptide murein units (uncrosslinked, middle of chain) | periplasm | - | HGFPPMCE_01390 or HGFPPMCE_02245 or HGFPPMCE_00906 or HGFPPMCE_01019 or HGFPPMCE_02648 | -
Phosphatidylglycerol phosphate phosphatase (periplasm, n-C14:0) | H2O + Phosphatidylglycerophosphate (didodecanoyl, n-C12:0) => Phosphatidylglycerol (didodecanoyl, n-C12:0) + phosphate | periplasm | - | HGFPPMCE_00469 or HGFPPMCE_01776 | -
Phosphatidylglycerol phosphate phosphatase (periplasm, n-C18:1) | H2O + Phosphatidylglycerophosphate (dioctadec-11-enoyl, n-C18:1) => Phosphatidylglycerol (dioctadec-11-enoyl, n-C18:1) + phosphate | periplasm | - | HGFPPMCE_00469 or HGFPPMCE_01776 | -
Lysophospholipase L2 (2-acylglycerophosphoglycerol, n-C14:0) | 2-Acyl-sn-glycero-3-phosphoglycerol (n-C14:0) + H2O => sn-glycero-3-phosphoglycerol(1-) + hydron + tetradecanoate | cytosol | - | HGFPPMCE_04877 | -
Lysophospholipase L2 (2-acylglycerophosphoglycerol, n-C16:0) | 2-Acyl-sn-glycero-3-phosphoglycerol (n-C16:0) + H2O => sn-glycero-3-phosphoglycerol(1-) + hydron + hexadecanoate | cytosol | - | HGFPPMCE_04877 | -
Lysophospholipase L2 (2-acylglycerophosphoglycerol, n-C12:0) | 2-Acyl-sn-glycero-3-phosphoglycerol (n-C12:0) + H2O => dodecanoate + sn-glycero-3-phosphoglycerol(1-) + hydron | cytosol | - | HGFPPMCE_04877 | -
Phosphoethanolamine transferase (c-C16:1) | (Kdo)2-lipid A(6-) (E. coli) + Phosphatidylethanolamine (dihexadec-9enoyl, n-C16:1) => 1,2-di-palmitoleoyl-2-sn-glycerol + Phosphoethanolamine KDO(2)-lipid (A) | periplasm | - | HGFPPMCE_04541 | -
Phosphatidylserine syntase (n-C16:0) | CDP-dipalmitoyl-sn-glycerol(2-) + L-serine => cytidine 5'-monophosphate(2-) + hydron + Phosphatidylserine (dihexadecanoyl, n-C16:0) | cytosol | - | HGFPPMCE_03540 | -
Phosphatidylglycerol phosphate phosphatase (periplasm, n-C16:1) | H2O + Phosphatidylglycerophosphate (dihexadec-9-enoyl, n-C16:1) => Phosphatidylglycerol (dihexadec-9-enoyl, n-C16:1) + phosphate | periplasm | - | HGFPPMCE_00469 or HGFPPMCE_01776 | -
Phospholipase A1 (phosphatidylethanolamine, n-C14:1) (periplasm) | H2O + Phosphatidylethanolamine (ditetradec-7-enoyl, n-C14:1) => 2-Acyl-sn-glycero-3-phosphoethanolamine (n-C14:1) + hydron + myristoleate | periplasm | - | HGFPPMCE_04873 | -
Lysophospholipase L2 (2-acylglycerophosphoethanolamine, n-C12:0) | 2-Acyl-sn-glycero-3-phosphoethanolamine (n-C12:0) + H2O => dodecanoate + glycerophosphatidylethanolamine + hydron | cytosol | - | HGFPPMCE_04877 | -
Phospholipase A2 (phosphatidylethanolamine, n-C12:0) (periplasm) | H2O + Phosphatidylethanolamine (didodecanoyl, n-C12:0) => PE(12:0/0:0) + dodecanoate + hydron | periplasm | - | HGFPPMCE_04873 | -
Lysophospholipase L2 (2-acylglycerophosphotidate, n-C12:0) | 2-dodecanoyl-sn-glycerol 3-phosphate + H2O => dodecanoate + sn-glycerol 3-phosphate(2-) + 2 hydron | cytosol | - | HGFPPMCE_04877 | -
Phospholipase A2 (phosphatidylethanolamine, n-C16:1) (periplasm) | H2O + Phosphatidylethanolamine (dihexadec-9enoyl, n-C16:1) => 1-Acyl-sn-glycero-3-phosphoethanolamine (n-C16:1) + hydron + palmitoleate | periplasm | - | HGFPPMCE_04873 | -
Lysophospholipase L1 (2-acylglycerophosphoethanolamine, n-C16:1) (periplasm) | 1-Acyl-sn-glycero-3-phosphoethanolamine (n-C16:1) + H2O => glycerophosphatidylethanolamine + hydron + palmitoleate | periplasm | - | HGFPPMCE_00556 | -
Lysophospholipase L2 (2-acylglycerophosphotidate, n-C14:0) | 2-tetradecanoyl-sn-glycerol 3-phosphate + H2O => sn-glycerol 3-phosphate(2-) + 2 hydron + tetradecanoate | cytosol | - | HGFPPMCE_04877 | -
Lysophospholipase L2 (2-acylglycerophosphotidate, n-C16:0) | 2-hexadecanoyl-sn-glycerol 3-phosphate + H2O => sn-glycerol 3-phosphate(2-) + 2 hydron + hexadecanoate | cytosol | - | HGFPPMCE_04877 | -
Lysophospholipase L2 (2-acylglycerophosphotidate, n-C16:1) | 2-hexadec-9-enoyl-sn-glycerol 3-phosphate + H2O => sn-glycerol 3-phosphate(2-) + 2 hydron + palmitoleate | cytosol | - | HGFPPMCE_04877 | -
Lysophospholipase L2 (2-acylglycerophosphotidate, n-C18:0) | 2-octadecanoyl-sn-glycerol 3-phosphate + H2O => sn-glycerol 3-phosphate(2-) + 2 hydron + octadecanoate | cytosol | - | HGFPPMCE_04877 | -
Lysophospholipase L2 (2-acylglycerophosphotidate, n-C18:1) | 2-octadec-11-enoyl-sn-glycerol 3-phosphate + H2O => sn-glycerol 3-phosphate(2-) + 2 hydron + oleate | cytosol | - | HGFPPMCE_04877 | -
Cyclic pyranopterin monophosphate synthase | GTP(4-) + H2O => Cyclic pyranopterin monophosphate + diphosphate(3-) | cytosol | - | HGFPPMCE_00870 and HGFPPMCE_00868 | -
Lipoate-ATP adenylate transferase | ATP(4-) + (R)-lipoic acid => Lipoyl-AMP + diphosphate(3-) | cytosol | - | HGFPPMCE_05460 | -
Lipoyl-adenylate protein ligase | Lipoyl-AMP => adenosine 5'-monophosphate(2-) + Lipoate (protein bound) | cytosol | - | HGFPPMCE_05460 | -
1-O-Methyl-Beta-D-glucuronidase | H2O + 1-O-methyl-Beta-D-glucuronate => D-glucopyranuronate + methanol | cytosol | - | HGFPPMCE_02180 | -
Enterochelin Esterase (Fe containing) | Fe-enterobactin + H2O => 2-3-dihydroxybenzoylserine trimer-Fe-III | cytosol | - | HGFPPMCE_00624 | -
Fe(III)-(2,3-dihydroxybenzoylserine)3 reductase via NADPH | 2 2-3-dihydroxybenzoylserine trimer-Fe-III + NADPH(4-) => 2 2-3-dihydroxybenzoylserine trimer + 2 iron(2+) + 3 hydron + NADP(3-) | cytosol | - | HGFPPMCE_04047 | -
tellurite methyltransferase | (S)-S-adenosyl-L-methionine + tellurite => S-adenosyl-L-homocysteine zwitterion + methanetelluronate(1-) | cytosol | - | HGFPPMCE_01892 | -
Phospho-AI-2 isomerase | (2S)-2-hydroxy-3,4-diketopentyl phosphate(2-) => 3-hydroxy-5-phosphonooxypentane-2,4-dione | cytosol | - | HGFPPMCE_01986 | -
?-D-xyloside xylohydrolase | H2O + Isoprimeverose => D-glucopyranose + D-xylopyranose | cytosol | - | HGFPPMCE_04651 | -
Phosphoethanolamine transferase (c-C16:1) | (Kdo)2-lipid A(6-) (E. coli) + Phosphatidylethanolamine (dioctadec-11-enoyl, n-C18:1) => 1,2-di-[(11Z)-octadecenoyl]glycerol + Phosphoethanolamine KDO(2)-lipid (A) | periplasm | - | HGFPPMCE_04541 | -
Acid phosphatase (FMN) | FMN + H2O => phosphate + riboflavin | periplasm | - | HGFPPMCE_00431 | -
cyclic bis(3'->5')diguanylate 3'-guanylylhydrolase | Ecoli_panGEMs__C16463 + H2O => pGpG(3-) | cytosol | - | HGFPPMCE_02385 and HGFPPMCE_00922 and HGFPPMCE_01187 and HGFPPMCE_03049 and HGFPPMCE_03352 and HGFPPMCE_04522 and HGFPPMCE_05150 and HGFPPMCE_00508 and HGFPPMCE_01784 and HGFPPMCE_01956 | -
S-adenosyl-L-methionine:tRNA 5-(aminomethyl)-2-thiouridylate N-methyltransferase | Ecoli_panGEMs__C11478 + (S)-S-adenosyl-L-methionine => Ecoli_panGEMs__C04728 + S-adenosyl-L-homocysteine zwitterion | cytosol | - | HGFPPMCE_03193 | -
6-carboxy-5,6,7,8-tetrahydropterin ammonia-lyase | Ecoli_panGEMs__cph4 => 7-carboxylato-7-deazaguanine + Ecoli_panGEMs__nh4 | cytosol | - | HGFPPMCE_03733 | -
acyl-CoA:L-glutamine N-acyltransferase | Ecoli_panGEMs__acoa + L-glutamine => Ecoli_panGEMs__C02716 + coenzyme A(4-) | cytosol | - | HGFPPMCE_03805 | -
N4-acetylcytidine amidohydrolase | Ecoli_panGEMs__C22293 + H2O => acetate + cytidine | cytosol | - | HGFPPMCE_03880 | -
peptidylproline cis-trans-isomerase | Ecoli_panGEMs__C03798 => Ecoli_panGEMs__C03633 | cytosol | - | HGFPPMCE_04305 and HGFPPMCE_04322 and HGFPPMCE_04824 and HGFPPMCE_05301 and HGFPPMCE_00028 and HGFPPMCE_00584 | -
ferrocytochrome-c:hydrogen-peroxide oxidoreductase | 2 Ecoli_panGEMs__focytcc553 + Ecoli_panGEMs__h2o2 => 2 Ecoli_panGEMs__ficytc + 2 H2O | cytosol | - | HGFPPMCE_04511 | -
[Wnt]-O-(9Z)-hexadec-9-enoyl-L-serine acylhydrolase | Ecoli_panGEMs__C21171 + H2O => Ecoli_panGEMs__C08362 + Ecoli_panGEMs__C21172 | cytosol | - | HGFPPMCE_05283 and HGFPPMCE_00724 | -
CDP-diacylglycerol:phosphatidylglycerol diacylglycerolphosphotransferase (CMP-forming) | Ecoli_panGEMs__cdpdag_cho + Ecoli_panGEMs__pglyc_cho => Ecoli_panGEMs__clpn_cho + cytidine 5'-monophosphate(2-) | cytosol | - | HGFPPMCE_01325 | -
glutathione gamma-glutamyl cyclotransferase (5-oxo-L-proline producing) | glutathionate(1-) => Ecoli_panGEMs__5oxpro + L-cysteinylglycine zwitterion | cytosol | - | HGFPPMCE_01586 | -
2-O-(alpha-D-mannosyl)-3-phosphoglycerate phosphohydrolase | Ecoli_panGEMs__C11516 + H2O => Ecoli_panGEMs__manglyc + phosphate | cytosol | - | HGFPPMCE_02554 | -
Ferrichrome Fe(III)-loading reaction (spontaneous) | iron(3+) + Ferrichrome minus Fe(III) => Ferrichrome | extracellular space | - | none (spontaneous) | -
Aerobactin Fe-loading reaction (spontaneous) | aerobactinate(3-) + iron(3+) => Aerobactin | extracellular space | - | none (spontaneous) | -
Ferroxamine Fe3-loading reaction (spontaneous) | iron(3+) + Ferroxamine minus Fe(3) => Generic ferrioxamine-Fe-III | extracellular space | - | none (spontaneous) | -
Enterobactin Fe(III) binding (spontaneous) | enterobactin + iron(3+) => Fe-enterobactin | extracellular space | - | none (spontaneous) | -
Fe(III) hydroxamate Fe-loading reaction (spontaneaous) | iron(3+) + Fe(III)hydoxamate, unloaded => Fe(III)hydroxamate | extracellular space | - | none (spontaneous) | -
Coprogen Fe-loading reaction (spontaneaous) | Coprogen unloaded (no Fe(III)) + iron(3+) => Coprogen | extracellular space | - | none (spontaneous) | -
Dicitrate Fe(III) binding (spontaneous) | 2 citrate(3-) + iron(3+) => Fe(III)dicitrate | extracellular space | - | none (spontaneous) | -
O16 antigen polymerase (periplasm) | 2 O16 antigen undecaprenyl diphosphate => hydron + (O16 antigen)x2 undecaprenyl diphosphate + ditrans,polycis-undecaprenyl diphosphate(3-) | periplasm | - | GAP | -
O16 antigen polymerase (periplasm) | (O16 antigen)x2 undecaprenyl diphosphate + O16 antigen undecaprenyl diphosphate => hydron + (O16 antigen)x3 undecaprenyl diphosphate + ditrans,polycis-undecaprenyl diphosphate(3-) | periplasm | - | GAP | -
O16 antigen polymerase (periplasm) | (O16 antigen)x3 undecaprenyl diphosphate + O16 antigen undecaprenyl diphosphate => hydron + (O16 antigen)x4 undecaprenyl diphosphate + ditrans,polycis-undecaprenyl diphosphate(3-) | periplasm | - | GAP | -
O16 anitgen (x4) ligase (periplasm) | Core oligosaccharide lipid A + (O16 antigen)x4 undecaprenyl diphosphate => hydron + (O16 antigen)x4 core oligosaccharide lipid A + ditrans,polycis-undecaprenyl diphosphate(3-) | periplasm | - | GAP | -
2-hydroxycyclohepta-1,4,6-triene-1-carboxyl-CoA thioesterase | 2-hydroxycyclohepta-1,4,6-triene-1-carboxyl-CoA + H2O => 2-hydroxycyclohepta-1,4,6-triene-1-carboxylate + coenzyme A(4-) | cytosol | - | GAP | -
aconitase (half-reaction A, Citrate hydro-lyase) | citrate(3-) <=> cis-aconitate(3-) + H2O | cytosol | - | HGFPPMCE_00117 or HGFPPMCE_01774 | -
Fe-enterobactin reduction via nadph | 2 Fe-enterobactin + NADPH(4-) => 2 enterobactin + 2 iron(2+) + hydron + NADP(3-) | cytosol | - | HGFPPMCE_04047 | -
Ferric-dicitrate reductase via nadph | 2 Fe(III)dicitrate + NADPH(4-) => 4 citrate(3-) + 2 iron(2+) + hydron + NADP(3-) | cytosol | - | HGFPPMCE_04047 | -